SRR9206439.asm1 (Gibbons-Lab/2021_microbiome_course_data): Valine, leucine, and isoleucine metabolism
Organism: an organism or community that the file does not name
21 reactions and 21 genes.
The model file names no subsystems; reactions are grouped by the subsystem or pathway that their identifiers have in BiGG, VMH, KEGG or MetaCyc, so a group may be only a fragment of its pathway.

1. Dihydroxy-acid dehydratase (2,3-dihydroxy-3-methylbutanoate), EC 4.2.1.9
   (R)-2,3-Dihydroxy-3-methylbutanoate → 3-Methyl-2-oxobutanoate + H2O  (cytosol)
   Genes: k141_108_244

2. 2-isopropylmalate synthase, EC 2.3.3.13
   3-Methyl-2-oxobutanoate + Acetyl-CoA + H2O → 3-Carboxy-3-hydroxy-4-methylpentanoate + Coenzyme A + H+  (cytosol)
   Genes: k141_21_2 or k141_21_5

3. 2-isopropylmalate hydratase, EC 4.2.1.33
   2-Isopropylmaleate + H2O ⇌ 3-Carboxy-3-hydroxy-4-methylpentanoate  (cytosol)
   Genes: k141_21_3 or k141_21_4 or (k141_21_3 and k141_21_4)

4. Valine transaminase, EC 2.6.1.42, 2.6.1.6
   2-Oxoglutarate + L-Valine ⇌ 3-Methyl-2-oxobutanoate + L-Glutamate  (cytosol)
   Genes: k141_33_59 or k141_57_31

5. Valine-pyruvate aminotransferase, EC 2.6.1.66
   3-Methyl-2-oxobutanoate + L-Alanine ⇌ Pyruvate + L-Valine  (cytosol)
   Genes: k141_55_14

6. 2-aceto-2-hydroxybutanoate synthase, EC 2.2.1.6
   2-Oxobutanoate + H+ + Pyruvate → (S)-2-Aceto-2-hydroxybutanoate + CO2  (cytosol)
   Genes: k141_108_243 or k141_21_42 or k141_39_16 or k141_81_21 or (k141_108_243 and k141_39_16) or (k141_21_42 and k141_39_16)

7. Ketol-acid reductoisomerase (2-Acetolactate), EC 1.1.1.86
   (S)-2-Aceto-2-hydroxybutanoate + H+ + Nicotinamide adenine dinucleotide phosphate - reduced ⇌ (R)-2,3-Dihydroxy-3-methylpentanoate + Nicotinamide adenine dinucleotide phosphate  (cytosol)
   Genes: k141_108_240

8. Dihydroxy-acid dehydratase (2,3-dihydroxy-3-methylpentanoate), EC 4.2.1.9
   (R)-2,3-Dihydroxy-3-methylpentanoate → (S)-3-Methyl-2-oxopentanoate + H2O  (cytosol)
   Genes: k141_108_244

9. Isoleucine transaminase, EC 2.6.1.42
   2-Oxoglutarate + L-Isoleucine ⇌ (S)-3-Methyl-2-oxopentanoate + L-Glutamate  (cytosol)
   Genes: k141_33_59

10. Leucine transaminase, EC 2.6.1.42, 2.6.1.6, 2.6.1.67
   2-Oxoglutarate + L-Leucine ⇌ 4-Methyl-2-oxopentanoate + L-Glutamate  (cytosol)
   Genes: k141_33_59

11. Leucine transaminase (irreversible), EC 2.6.1.42, 2.6.1.6, 2.6.1.67
   4-Methyl-2-oxopentanoate + L-Glutamate → 2-Oxoglutarate + L-Leucine  (cytosol)
   Genes: k141_33_101

12. Acetolactate synthase, EC 2.2.1.6
   H+ + 2 Pyruvate → (S)-2-Acetolactate + CO2  (cytosol)
   Genes: k141_108_243 or k141_21_42 or k141_39_16 or k141_81_21 or (k141_108_243 and k141_39_16) or (k141_21_42 and k141_39_16)

13. Ketol-acid reductoisomerase (2,3-dihydroxy-3-methylbutanoate), EC 1.1.1.383, 1.1.1.86
   (R)-2,3-Dihydroxy-3-methylbutanoate + Nicotinamide adenine dinucleotide phosphate ⇌ (S)-2-Acetolactate + H+ + Nicotinamide adenine dinucleotide phosphate - reduced  (cytosol)
   Genes: k141_108_240

14. IBHH
   2 methylbutyraldehyde + Nicotinamide adenine dinucleotide - reduced ⇌ H+ + Isobutanol + Nicotinamide adenine dinucleotide  (cytosol)
   Genes: k141_2_89

15. 3-isopropylmalate dehydrogenase, EC 1.1.1.85
   3-Carboxy-2-hydroxy-4-methylpentanoate + Nicotinamide adenine dinucleotide → 3-Carboxy-4-methyl-2-oxopentanoate + H+ + Nicotinamide adenine dinucleotide - reduced  (cytosol)
   Genes: k141_108_237 or k141_21_6

16. 2-Oxo-4-methyl-3-carboxypentanoate decarboxylation, EC 1.1.1.85
   3-Carboxy-4-methyl-2-oxopentanoate + H+ → 4-Methyl-2-oxopentanoate + CO2  (cytosol)
   Genes: k141_108_237 or k141_21_6 (can also be spontaneous)

17. 3-isopropylmalate dehydratase, EC 4.2.1.33
   3-Carboxy-2-hydroxy-4-methylpentanoate ⇌ 2-Isopropylmaleate + H2O  (cytosol)
   Genes: k141_21_3 or k141_21_4 or (k141_21_3 and k141_21_4)

18. Isovaleryl CoA synthetase
   3-Methylbutanoic acid + ATP + Coenzyme A → AMP + Isovaleryl-CoA + Diphosphate  (cytosol)
   Genes: k141_92_23

19. MB2CFO
   Flavin adenine dinucleotide oxidized + 2-methylbutanoyl-CoA → Trans-2-Methylbut-2-enoyl-CoA + Flavin adenine dinucleotide reduced + 4 H+  (cytosol)
   Genes: k141_21_56

20. L-threonine deaminase, EC 4.3.1.19
   L-Threonine → 2-Oxobutanoate + Ammonium  (cytosol)
   Genes: k141_108_243 or k141_10_48 or k141_20_20

21. Isoleucine biosynthesi step i
   2-Oxobutanoate + Hydroxy ethyl Thiamin diphosphate → (S)-2-Aceto-2-hydroxybutanoate + Thiamine diphosphate  (cytosol)
   Genes: k141_108_243

Genes: k141_108_243, k141_21_42, k141_39_16, k141_81_21, k141_108_244, k141_2_89, k141_33_59, k141_108_237, k141_21_6, k141_21_3, k141_21_4, k141_21_2, k141_21_5, k141_92_23, k141_108_240, k141_33_101, k141_21_56, k141_10_48, k141_20_20, k141_57_31, k141_55_14